One subsystem of AGORA2 Acinetobacter radioresistens SH164, a genome-scale metabolic model of Acinetobacter radioresistens SH164, version 2.01: 4 reactions and 10 genes.

reaction | equation | compartment | EC | gene rule | PMID
2-dehydro-3-deoxy-6-phosphogalactonate aldolase | 2-Dehydro-3-deoxy-D-galactonate 6-phosphate <-> Glyceraldehyde 3-phosphate + Pyruvate | cytosol | 4.1.2.21 | WP_005014782.1 or HMPREF0018_RS02045 | -
UTP-Glucose-1-Phosphate Uridylyltransferase | D-Glucose 1-phosphate + H+ + UTP <-> Diphosphate + UDPglucose | cytosol | 2.7.7.9 | WP_005404728.1 or HMPREF0018_RS13830 | -
UDPglucose 4-Epimerase | UDPglucose <-> UDP-D-galactose(2-) | cytosol | 5.1.3.2 | HMPREF0018_RS00800 or WP_005404730.1 or WP_005014467.1 or HMPREF0018_RS13845 or HMPREF0018_RS13770 | -
1,4-Lactone hydroxyacylhydrolase | 1,4-Lactone + H2O <-> 4-Hydroxyacid + H+ | cytosol | - | WP_005015797.1 | -

Genes: WP_005014782.1, HMPREF0018_RS02045, WP_005404728.1, HMPREF0018_RS13830, WP_005015797.1, HMPREF0018_RS00800, WP_005404730.1, WP_005014467.1, HMPREF0018_RS13845, HMPREF0018_RS13770

Subsystem: Galactose metabolism